De Novo Triacylglycerol Biosynthesis TG(14:0/15:0/18:1(9Z)) (SMP0016231, PW017106)

Organism: Homo sapiens
Category: Metabolite Pathway / Metabolic

Reactions and transport
1. NADH + Dihydroxyacetone phosphate + Hydrogen Ion => NAD + Glycerol 3-phosphate; catalysed by Glycerol-3-phosphate dehydrogenase [NAD(+)], cytoplasmic (GPD1)
2. Tetradecanoyl-CoA + Glycerol 3-phosphate => Coenzyme A + LPA(14:0/0:0); catalysed by Glycerol-3-phosphate acyltransferase 1, mitochondrial (GPAM)
3. Pentadecanoyl-CoA + LPA(14:0/0:0) => Coenzyme A + PA(14:0/15:0); catalysed by 1-acyl-sn-glycerol-3-phosphate acyltransferase alpha (AGPAT1)
4. Water + PA(14:0/15:0) => DG(14:0/15:0/0:0) + Phosphate; catalysed by Phosphatidate phosphatase LPIN1 (LPIN1)
5. Oleoyl-CoA + DG(14:0/15:0/0:0) => Coenzyme A + TG(14:0/15:0/18:1(9Z)); catalysed by Diacylglycerol O-acyltransferase 1 (DGAT1)

Linked pathways
Glycolysis via Dihydroxyacetone phosphate

Proteins
Glycerol-3-phosphate acyltransferase 1, mitochondrial (GPAM, Q9HCL2); Glycerol-3-phosphate dehydrogenase [NAD(+)], cytoplasmic (GPD1, P21695); 1-acyl-sn-glycerol-3-phosphate acyltransferase alpha (AGPAT1, Q99943); Diacylglycerol O-acyltransferase 1 (DGAT1, O75907); Phosphatidate phosphatase LPIN1 (LPIN1, Q14693)

Metabolites
Coenzyme A; DG(14:0/15:0/0:0); Dihydroxyacetone phosphate; Glycerol 3-phosphate; Hydrogen Ion; LPA(14:0/0:0); NAD; NADH; Oleoyl-CoA; PA(14:0/15:0); Pentadecanoyl-CoA; Phosphate; TG(14:0/15:0/18:1(9Z)); Tetradecanoyl-CoA; Water

Summary
A triglyceride (TG, triacylglycerol, TAG, or triacylglyceride) is an ester derived from glycerol and three fatty acids. Triglycerides are the main constituents of body fat in humans and other animals, as well as vegetable fat. They are also present in the blood to enable the bidirectional transference of adipose fat and blood glucose from the liver, and are a major component of human skin oils. (Wikipedia) De novo biosynthesis of triglycerides is also known as the phosphatidic acid pathway, and it is mainly associated with the liver and adipose tissue. All membrane-localized enzymes are coloured dark green in the image. First, dihydroxyacetone phosphate (or glycerone phosphate) from glycolysis is used by the cytosolic enzyme glycerol-3-phosphate dehydrogenase [NAD(+)] to synthesize sn-glycerol 3-phosphate. Second, the mitochondrial outer membrane enzyme glycerol-3-phosphate acyltransferase esterifies an acyl-group to the sn-1 position of sn-glycerol 3-phosphate to form 1-acyl-sn-glycerol 3-phosphate (lysophosphatidic acid or LPA). The next three steps are localized to the endoplasmic reticulum membrane. The enzyme 1-acyl-sn-glycerol-3-phosphate acyltransferase converts LPA into phosphatidic acid (1,2-diacyl-sn-glycerol 3-phosphate) by esterifying an acyl-group to the sn-2 position of the glycerol backbone. Next, magnesium-dependent phosphatidate phosphatase catalyzes the conversion of phosphatidic acid into diacylglycerol. Last, the enzyme diacylglycerol O-acyltransferase synthesizes triacylglycerol from diacylglycerol and a fatty acyl-CoA.

References
PMID 18238778, PMID 21873652, PMID 16214399, PMID 8944226, PMID 24549054, PMID 7772607, PMID 14702039, PMID 17974005